L_lactis_3A (DriesClose/Validation-PaRMMoSaHN): 3-hydroxypropanoate cycle
Organism: an organism or community that the file does not name
3 reactions and 4 genes.

- Acetyl-CoA + carboxybiotin => Malonyl-CoA + BIOT in the cytosol. Acetyl-CoA carbon-dioxide ligase (EC 2.1.3.15), encoded by EABAIN_04220 and EABAIN_04225.
- ATP + H2CO3 + Holo-[carboxylase] => Phosphate + H+ + ADP + Carboxybiotin-carboxyl-carrier protein in the cytosol. biotin-carboxyl-carrier-protein:carbon-dioxide ligase (ADP-forming) (EC 6.3.4.14), encoded by EABAIN_03340 or EABAIN_04215. KEGG R04385; MetaNetX MNXR96330.
- Acetyl-CoA + Carboxybiotin-carboxyl-carrier protein => Malonyl-CoA + Holo-[carboxylase] in the cytosol. Acetyl-CoA:carbon-dioxide ligase (ADP-forming) (EC 2.1.3.15), encoded by EABAIN_04220 and EABAIN_04225. KEGG R04386; MetaNetX MNXR95220.